EMBL GEMs Bacillus mycoides ATCC 6462: Glycine and Serine Metabolism
Organism: Bacillus mycoides ATCC 6462
9 reactions and 14 genes.
The model file names no subsystems; reactions are grouped by the subsystem or pathway that their identifiers have in BiGG, VMH, KEGG or MetaCyc, so a group may be only a fragment of its pathway.

reaction | equation | compartment | EC | gene rule | PMID
D-serine dehydrogenase | Nicotinamide adenine dinucleotide phosphate + D-Serine <=> 2-Aminomalonate semialdehyde + H+ + Nicotinamide adenine dinucleotide phosphate - reduced | cytosol | - | WP_002128461.1 or WP_002129013.1 | -
L-serine dehydrogenase | Nicotinamide adenine dinucleotide phosphate + L-Serine <=> 2-Aminomalonate semialdehyde + H+ + Nicotinamide adenine dinucleotide phosphate - reduced | cytosol | 1.1.1.276 | WP_002128461.1 or WP_002129013.1 | -
Glycine hydroxymethyltransferase, reversible | L-Serine + 5,6,7,8-Tetrahydrofolate <=> Glycine + H2O + 5,10-Methylenetetrahydrofolate | cytosol | 2.1.2.1 | WP_002034906.1 | -
Glycine C-acetyltransferase | Acetyl-CoA + Glycine <=> L-2-Amino-3-oxobutanoate + Coenzyme A | cytosol | 2.3.1.37 | EXW63_RS10920 [WP_000095918_1] | -
Glycerate kinase | ATP + (R)-Glycerate => D-Glycerate 2-phosphate + ADP + H+ | cytosol | 2.7.1.31 | WP_002124706.1 | -
Phosphoglycerate dehydrogenase | 3-Phospho-D-glycerate + Nicotinamide adenine dinucleotide => 3-Phosphohydroxypyruvate + H+ + Nicotinamide adenine dinucleotide - reduced | cytosol | 1.1.1.95 | WP_003190338.1 | -
Phosphoserine transaminase | 3-Phosphohydroxypyruvate + L-Glutamate => 2-Oxoglutarate + O-Phospho-L-serine | cytosol | 2.6.1.52 | WP_002013754.1 or WP_002127409.1 or WP_002168848.1 | -
D-serine deaminase | D-Serine => Ammonium + Pyruvate | cytosol | 4.3.1.18 | WP_002168690.1 | -
L-serine deaminase | L-Serine => Ammonium + Pyruvate | cytosol | 4.3.1.19 | (sdaAA [WP_002033842_1] and sdaAB [WP_002088527_1]) or (WP_002128063.1 and WP_002128064.1) | -

Genes: WP_002128461.1, WP_002129013.1, WP_002034906.1, EXW63_RS10920, WP_002124706.1, WP_003190338.1, WP_002013754.1, WP_002127409.1, WP_002168848.1, WP_002168690.1, sdaAA, sdaAB, WP_002128063.1, WP_002128064.1